2016_06_29_EIs (marichards/methanococcus): Folate Biosynthesis
Organism: an organism or community that the file does not name
6 reactions and 3 genes.

- H2O + GTP -> Formamidopyrimidine nucleoside triphosphate in the cytosol. GTP 7,8-8,9-dihydrolase (EC 3.5.4.16), encoded by MMP0034.
- H2O + Formamidopyrimidine nucleoside triphosphate <-> H+ + 2,5-Diaminopyrimidine nucleoside triphosphate + Formate in the cytosol. Formamidopyrimidine nucleoside triphosphate 7,8-8,9-dihydrolase (EC 3.5.4.16), encoded by MMP0034.
- 2,5-Diaminopyrimidine nucleoside triphosphate <-> 2,5-Diamino-6-(5'-triphosphoryl-3',4'-trihydroxy-2'-oxopentyl)- amino-4-oxopyrimidine in the cytosol. GTP 7,8-8,9-dihydrolase (EC 3.5.4.16, 6.-.-.-), encoded by MMP0034.
- 2,5-Diamino-6-(5'-triphosphoryl-3',4'-trihydroxy-2'-oxopentyl)- amino-4-oxopyrimidine -> H2O + 7,8-Dihydroneopterin 3'-triphosphate in the cytosol. 2-Amino-4-hydroxy-6-(erythro-1,2,3-trihydroxypropyl) (EC 3.5.4.16), encoded by MMP0034.
- H2O + GTP -> H+ + Formate + 7,8-Dihydroneopterin 3'-triphosphate in the cytosol. GTP 7,8-8,9-dihydrolase (EC 3.5.4.16), encoded by MMP0034.
- H2O + dUTP -> PPi + dUMP in the cytosol. dUTP nucleotidohydrolase (EC 3.6.1.19, 3.6.1.23), encoded by MMP1075 or MMP1426.

Genes: MMP0034, MMP1075, MMP1426